One subsystem of Path2Models BMID000000141063, a genome-scale metabolic model of Mycoplasma capricolum subsp. capricolum (strain California kid / ATCC 27343 / NCTC 10154): 6 reactions and 3 genes.
The model assigns no subsystems; reactions are grouped by the KEGG pathway of their KEGG reaction, so a group may be only a fragment of its pathway. Arrows are two-way because the pipeline did not curate directions.

- H(+) + diphosphate(3-) + UDP-D-glucose(2-) ⇌ H(+) + UTP (3-) + alpha-D-glucose 1-phosphate(2-) in the intracellular. UTP:alpha-D-glucose-1-phosphate uridylyltransferase (EC 2.7.7.9), encoded by MCAP_RS00340.
- 2 H(+) + D-tagatose 1,6-bisphosphate + UDP ⇌ UTP (3-) + D-tagatofuranose 6-phosphate(2-) in the intracellular. UTP:D-Tagatose 6-phosphate 1-phosphotransferase (EC 2.7.1.11), encoded by pfkA.
- H(+) + D-tagatose 1,6-bisphosphate + ADP ⇌ ATP + D-tagatofuranose 6-phosphate(2-) in the intracellular. ATP:D-tagatose-6-phosphate 1-phosphotransferase (EC 2.7.1.11, 2.7.1.144, 2.7.1.145, 2.7.1.56), encoded by pfkA.
- 2 H(+) + D-tagatose 1,6-bisphosphate + CDP ⇌ CTP(3-) + D-tagatofuranose 6-phosphate(2-) in the intracellular. CTP:D-Tagatose 6-phosphate 1-phosphotransferase (EC 2.7.1.11), encoded by pfkA.
- 2 H(+) + D-tagatose 1,6-bisphosphate + IDP ⇌ ITP(3-) + D-tagatofuranose 6-phosphate(2-) in the intracellular. ITP:D-Tagatose 6-phosphate 1-phosphotransferase (EC 2.7.1.11), encoded by pfkA.
- D-tagatose 1,6-bisphosphate ⇌ D-glyceraldehyde 3-phosphate + glycerone phosphate in the intracellular. D-tagatose 1,6-bisphosphate D-glyceraldehyde-3-phosphate-lyase (glycerone-phosphate-forming) (EC 4.1.2.40), encoded by MCAP_RS03100.

Genes: MCAP_RS00340, pfkA, MCAP_RS03100

Subsystem: Galactose metabolism